Reactions with no subsystem in Pseudothermotoga thermarum DSM 5069 (part 1 of 2)
Subsystem of KBase model GCF_000217815.1, a genome-scale metabolic model of Pseudothermotoga thermarum DSM 5069. It holds 186 reactions and 147 genes.

1. anteisoheptadecanoyl-lipoteichoic acid synthesis (n=24), linked, N-acetylglucosamine substituted (rxn10311_c0), EC 2.7.8.-
   24 UDP-N-acetylglucosamine + Anteisoheptadecanoyllipoteichoic acid (n=24), linked, unsubstituted ⇌ 24 UDP + Anteisoheptadecanoyllipoteichoic acid (n=24), linked, N-acetyl-D-glucosamine  (cytosol)
   Genes: THETH_RS03095

2. [Acyl-carrier-protein] acetyltransferase (rxn05457_c0)
   CoA + Myristoyl-ACP ⇌ Myristoyl-CoA + ACP  (cytosol)
   Genes: THETH_RS04150

3. myristoyl-glycerol-3-phosphate O-acyltransferase (rxn10203_c0), EC 2.3.1.15
   Glycerol-3-phosphate + Myristoyl-CoA → CoA + 1-tetradecanoyl-sn-glycerol 3-phosphate  (cytosol)
   Genes: THETH_RS00175 and THETH_RS01600

4. myristoyl-1-acylglycerol-3-phosphate O-acyltransferase (rxn10212_c0), EC 2.3.1.51
   H+ + Myristoyl-CoA + 1-tetradecanoyl-sn-glycerol 3-phosphate → CoA + 1,2-ditetradecanoyl-sn-glycerol 3-phosphate  (cytosol)
   Genes: THETH_RS08785

5. stearyl-ACP:[acyl-carrier-protein] transferase (rxn05459_c0), EC 2.3.1.3
   CoA + H+ + Octodecanoyl-ACP ⇌ strcoa + ACP  (cytosol)
   Genes: THETH_RS04150

6. stearoyl-1-acylglycerol-3-phosphate O-acyltransferase (rxn10213_c0), EC 2.3.1.51
   H+ + strcoa + 1-octadecanoyl-sn-glycerol 3-phosphate → CoA + 1,2-dioctadecanoyl-sn-glycerol 3-phosphate  (cytosol)
   Genes: THETH_RS08785

7. 13-methyl-tetra-decanoyl-ACP:[acyl-carrier-protein] transferase (rxn05453_c0), EC 2.3.1.0
   CoA + 2 H+ + 13-methyl-tetra-decanoyl-ACP ⇌ fa3coa + ACP  (cytosol)
   Genes: THETH_RS04150

8. isopentadecanoyl-glycerol-3-phosphate O-acyltransferase (rxn10208_c0), EC 2.3.1.15
   Glycerol-3-phosphate + fa3coa → CoA + 1-isopentadecanoyl-sn-glycerol 3-phosphate  (cytosol)
   Genes: THETH_RS00175 and THETH_RS01600

9. isopentadecanoyl-1-acylglycerol-3-phosphate O-acyltransferase (rxn10217_c0), EC 2.3.1.51
   fa3coa + 1-isopentadecanoyl-sn-glycerol 3-phosphate → CoA + H+ + 1,2-diisopentadecanoyl-sn-glycerol 3-phosphate  (cytosol)
   Genes: THETH_RS08785

10. isopentadecanoyl-Diacylglycerol kinase (rxn10256_c0), EC 2.7.1.107
   ATP + 1,2-Diisopentadecanoyl-sn-glycerol ⇌ ADP + 1,2-diisopentadecanoyl-sn-glycerol 3-phosphate  (cytosol)
   Genes: THETH_RS04700

11. isopentadecanoyl-phosphatidate cytidylyltransferase (rxn10223_c0), EC 2.7.7.41
   CTP + 1,2-diisopentadecanoyl-sn-glycerol 3-phosphate ⇌ PPi + H+ + CDP-1,2-diisopentadecanoylglycerol  (cytosol)
   Genes: THETH_RS08970

12. isopentadecanoyl-CDPdiacylglycerol:sn-glycerol-3-phosphate 3-phosphatidyltransferase (rxn10262_c0), EC 2.7.8.5
   Glycerol-3-phosphate + CDP-1,2-diisopentadecanoylglycerol ⇌ CMP + Diisopentadecanoylphosphatidylglycerophosphate  (cytosol)
   Genes: THETH_RS10155

13. 2-methylbutanoyl-CoA:[acyl-carrier-protein] transferase (rxn05358_c0), EC 2.3.1.0
   2-Methylbutyryl-CoA + ACP ⇌ CoA + H+ + 2-methylbutyryl-ACP  (cytosol)
   Genes: THETH_RS04150

14. 4-methyl-3-oxo-hexanoyl-ACP:malonyl-[acyl-carrier-protein] C-acyltransferase (decarboxylating) (rxn05359_c0), EC 2.3.1.0
   Malonyl-acyl-carrierprotein- + 2-methylbutyryl-ACP → CO2 + ACP + 4-methyl-3-oxo-hexanoyl-ACP  (cytosol)
   Genes: THETH_RS06355 and THETH_RS06300 and THETH_RS04135

15. 2-methylpropionyl-CoA:[acyl-carrier-protein] transferase (rxn05408_c0), EC 2.3.1.0
   Isobutyryl-CoA + ACP ⇌ CoA + H+ + isobutyryl-ACP  (cytosol)
   Genes: THETH_RS04150

16. 2-methylpropionyl-ACP:malonyl-[acyl-carrier-protein] C-acyltransferase (decarboxylating) (rxn05409_c0), EC 2.3.1.0
   Malonyl-acyl-carrierprotein- + isobutyryl-ACP → CO2 + ACP + 4-methyl-3-oxo-pentanoyl-ACP  (cytosol)
   Genes: THETH_RS06355 and THETH_RS06300 and THETH_RS04135

17. 14-methyl-hexa-decanoyl-ACP:[acyl-carrier-protein] transferase (rxn05452_c0), EC 2.3.1.0
   CoA + 2 H+ + 14-methyl-hexa-decanoyl-ACP ⇌ fa12coa + ACP  (cytosol)
   Genes: THETH_RS04150

18. anteisoheptadecanoyl-1-acylglycerol-3-phosphate O-acyltransferase (rxn10215_c0), EC 2.3.1.51
   fa12coa + 1-anteisoheptadecanoyl-sn-glycerol 3-phosphate → CoA + H+ + 1,2-dianteisoheptadecanoyl-sn-glycerol 3-phosphate  (cytosol)
   Genes: THETH_RS08785

19. anteisoheptadecanoyl-Diacylglycerol kinase (rxn10254_c0), EC 2.7.1.107
   ATP + 1,2-Dianteisoheptadecanoyl-sn-glycerol ⇌ ADP + 1,2-dianteisoheptadecanoyl-sn-glycerol 3-phosphate  (cytosol)
   Genes: THETH_RS04700

20. anteisoheptadecanoyl-phosphatidate cytidylyltransferase (rxn10221_c0), EC 2.7.7.41
   CTP + 1,2-dianteisoheptadecanoyl-sn-glycerol 3-phosphate ⇌ PPi + H+ + CDP-1,2-dianteisoheptadecanoylglycerol  (cytosol)
   Genes: THETH_RS08970

21. anteisoheptadecanoyl-CDPdiacylglycerol:sn-glycerol-3-phosphate 3-phosphatidyltransferase (rxn10260_c0), EC 2.7.8.5
   Glycerol-3-phosphate + CDP-1,2-dianteisoheptadecanoylglycerol ⇌ CMP + Dianteisoheptadecanoylphosphatidylglycerophosphate  (cytosol)
   Genes: THETH_RS10155

22. anteisoheptadecanoyl-Phosphatidylglycerophosphate phosphohydrolase (rxn10266_c0), EC 3.1.3.27
   H2O + Dianteisoheptadecanoylphosphatidylglycerophosphate → Phosphate + H+ + Dianteisoheptadecanoylphosphatidylglycerol  (cytosol)

23. anteisoheptadecanoyl-cardiolipin synthase (rxn10338_c0)
   2 Dianteisoheptadecanoylphosphatidylglycerol → Glycerol + Anteisoheptadecanoylcardiolipin (B. subtilis)  (cytosol)

24. GramNegativeBiomass auto biomass (bio1_biomass)
   35.5403 H2O + 40.1102 ATP + 0.00309647 NAD + 0.00309647 NADP + 0.00309647 CoA + 0.00309647 FAD + 0.00309647 Pyridoxal phosphate + 0.00309647 S-Adenosyl-L-methionine + 0.219088 L-Glutamate + 0.00309647 Heme + 0.00309647 Mn2+ + 0.50987 Glycine + 0.00309647 Zn2+ + 0.427934 L-Alanine + 0.135407 GTP + 0.285438 L-Lysine + 0.200831 L-Aspartate + 0.00309647 GSH + 0.00309647 Sulfate + 0.246697 L-Arginine + 0.0841036 CTP + 0.219088 L-Glutamine + 0.179456 L-Serine + 0.00309647 TPP + 0.00309647 Cu2+ + 0.127801 L-Methionine + 0.0908319 UTP + 0.00309647 Ca2+ + 0.0472019 L-Tryptophan + 0.154519 L-Phenylalanine + 0.120677 L-Tyrosine + 0.0761465 L-Cysteine + 0.00309647 Tetrahydrofolate + 0.00309647 Cl- + 0.375389 L-Leucine + 0.0191306 dATP + 0.00309647 Putrescine + 0.0792636 L-Histidine + 0.184355 L-Proline + 0.200831 L-Asparagine + 0.00309647 Co2+ + 0.352233 L-Valine + 0.211073 L-Threonine + 0.00309647 Calomide + 0.00309647 10-Formyltetrahydrofolate + 0.00309647 K+ + 0.00309647 Riboflavin + 0.012914 dGTP + 0.00309647 Mg + 0.00309647 Spermidine + 0.241799 L-Isoleucine + 0.00309647 5-Methyltetrahydrofolate + 0.012914 dCTP + 0.0191306 TTP + 0.00309647 Siroheme + 0.0250106 Bactoprenyl diphosphate + 0.00309647 Fe2+ + 0.00309647 fe3 + 0.00309647 ACP + 0.00309647 2-Demethylmenaquinone 8 + 0.0250106 core oligosaccharide lipid A + 0.00309647 Menaquinone 8 + 0.010648 phosphatidylethanolamine dioctadecanoyl + 0.010648 Phosphatidylglycerol dioctadecanoyl + 0.00309647 Ubiquinone-8 + 0.0250106 Peptidoglycan polymer (n subunits) + 0.010648 Diisoheptadecanoylphosphatidylethanolamine + 0.010648 Dianteisoheptadecanoylphosphatidylethanolamine + 0.010648 Diisoheptadecanoylphosphatidylglycerol + 0.010648 Dianteisoheptadecanoylphosphatidylglycerol + 0.010648 Stearoylcardiolipin (B. subtilis) + 0.010648 Isoheptadecanoylcardiolipin (B. subtilis) + 0.010648 Anteisoheptadecanoylcardiolipin (B. subtilis) + Protein biosynthesis + DNA replication + RNA transcription → 40 ADP + 39.9969 Phosphate + 0.484607 PPi + 40 H+ + 0.00309647 Dimethylbenzimidazole + 0.00309647 Cobinamide + Biomass + 0.00309647 apo-ACP + 0.0250106 Peptidoglycan polymer (n-1 subunits)  (cytosol)

25. Peptidoglycan subunit synthesis (rxn10199_c0)
   Undecaprenyl-diphospho-N-acetylmuramoyl--N-acetylglucosamine-L-ala-D-glu-meso-2-6-diaminopimeloyl-D-ala-D-ala + Peptidoglycan polymer (n-1 subunits) ⇌ Bactoprenyl diphosphate + Peptidoglycan polymer (n subunits)  (cytosol)
   Genes: THETH_RS01065

26. anteisoheptadecanoyl-CDPdiacylglycerol-serine O-phosphatidyltransferase (rxn10227_c0), EC 2.7.8.8
   L-Serine + CDP-1,2-dianteisoheptadecanoylglycerol → CMP + 2 H+ + Dianteisoheptadecanoylphosphatidylserine  (cytosol)

27. anteisoheptadecanoyl-phosphatidylserine decarboxylase (rxn10233_c0), EC 4.1.1.65
   2 H+ + Dianteisoheptadecanoylphosphatidylserine → CO2 + Dianteisoheptadecanoylphosphatidylethanolamine  (cytosol)

28. anteisoheptadecanoyl-glycerol-3-phosphate O-acyltransferase (rxn10206_c0), EC 2.3.1.15
   Glycerol-3-phosphate + fa12coa → CoA + 1-anteisoheptadecanoyl-sn-glycerol 3-phosphate  (cytosol)
   Genes: THETH_RS00175 and THETH_RS01600

29. 12-methyl-tetra-decanoyl-ACP:[acyl-carrier-protein] transferase (rxn05451_c0), EC 2.3.1.0
   CoA + 2 H+ + 12-methyl-tetra-decanoyl-ACP ⇌ fa4coa + ACP  (cytosol)
   Genes: THETH_RS04150

30. anteisopentadecanoyl-glycerol-3-phosphate O-acyltransferase (rxn10209_c0), EC 2.3.1.15
   Glycerol-3-phosphate + fa4coa → CoA + 1-anteisopentadecanoyl-sn-glycerol 3-phosphate  (cytosol)
   Genes: THETH_RS00175 and THETH_RS01600

31. anteisopentadecanoyl-1-acylglycerol-3-phosphate O-acyltransferase (rxn10218_c0), EC 2.3.1.51
   fa4coa + 1-anteisopentadecanoyl-sn-glycerol 3-phosphate → CoA + H+ + 1,2-dianteisopentadecanoyl-sn-glycerol 3-phosphate  (cytosol)
   Genes: THETH_RS08785

32. anteisopentadecanoyl-phosphatidate cytidylyltransferase (rxn10224_c0), EC 2.7.7.41
   CTP + 1,2-dianteisopentadecanoyl-sn-glycerol 3-phosphate ⇌ PPi + H+ + CDP-1,2-dianteisopentadecanoylglycerol  (cytosol)
   Genes: THETH_RS08970

33. anteisopentadecanoyl-CDPdiacylglycerol:sn-glycerol-3-phosphate 3-phosphatidyltransferase (rxn10263_c0), EC 2.7.8.5
   Glycerol-3-phosphate + CDP-1,2-dianteisopentadecanoylglycerol ⇌ CMP + Dianteisopentadecanoylphosphatidylglycerophosphate  (cytosol)
   Genes: THETH_RS10155

34. anteisopentadecanoyl-Diacylglycerol kinase (rxn10257_c0), EC 2.7.1.107
   ATP + 1,2-Dianteisopentadecanoyl-sn-glycerol ⇌ ADP + 1,2-dianteisopentadecanoyl-sn-glycerol 3-phosphate  (cytosol)
   Genes: THETH_RS04700

35. 12-methyl-tridecanoyl-ACP:[acyl-carrier-protein] transferase (rxn05455_c0), EC 2.3.1.0
   CoA + 2 H+ + 12-methyl-tridecanoyl-ACP ⇌ fa1coa + ACP  (cytosol)
   Genes: THETH_RS04150

36. isotetradecanoyl-1-acylglycerol-3-phosphate O-acyltransferase (rxn10216_c0), EC 2.3.1.51
   fa1coa + 1-isotetradecanoyl-sn-glycerol 3-phosphate → CoA + H+ + 1,2-diisotetradecanoyl-sn-glycerol 3-phosphate  (cytosol)
   Genes: THETH_RS08785

37. isotetradecanoyl-phosphatidate cytidylyltransferase (rxn10222_c0), EC 2.7.7.41
   CTP + 1,2-diisotetradecanoyl-sn-glycerol 3-phosphate ⇌ PPi + H+ + CDP-1,2-diisotetradecanoylglycerol  (cytosol)
   Genes: THETH_RS08970

38. isotetradecanoyl-CDPdiacylglycerol:sn-glycerol-3-phosphate 3-phosphatidyltransferase (rxn10261_c0), EC 2.7.8.5
   Glycerol-3-phosphate + CDP-1,2-diisotetradecanoylglycerol ⇌ CMP + Diisotetradecanoylphosphatidylglycerophosphate  (cytosol)
   Genes: THETH_RS10155

39. isotetradecanoyl-Diacylglycerol kinase (rxn10255_c0), EC 2.7.1.107
   ATP + 1,2-Diisotetradecanoyl-sn-glycerol ⇌ ADP + 1,2-diisotetradecanoyl-sn-glycerol 3-phosphate  (cytosol)
   Genes: THETH_RS04700

40. isotetradecanoyl-glycerol-3-phosphate O-acyltransferase (rxn10207_c0), EC 2.3.1.15
   Glycerol-3-phosphate + fa1coa → CoA + 1-isotetradecanoyl-sn-glycerol 3-phosphate  (cytosol)
   Genes: THETH_RS00175 and THETH_RS01600

41. 15-methyl-hexa-decanoyl-ACP:[acyl-carrier-protein] transferase (rxn05454_c0), EC 2.3.1.0
   CoA + 2 H+ + 15-methyl-hexa-decanoyl-ACP ⇌ fa11coa + ACP  (cytosol)
   Genes: THETH_RS04150

42. isoheptadecanoyl-glycerol-3-phosphate O-acyltransferase (rxn10205_c0), EC 2.3.1.15
   Glycerol-3-phosphate + fa11coa → CoA + 1-isoheptadecanoyl-sn-glycerol 3-phosphate  (cytosol)
   Genes: THETH_RS00175 and THETH_RS01600

43. isoheptadecanoyl-1-acylglycerol-3-phosphate O-acyltransferase (rxn10214_c0), EC 2.3.1.51
   fa11coa + 1-isoheptadecanoyl-sn-glycerol 3-phosphate → CoA + H+ + 1,2-diisoheptadecanoyl-sn-glycerol 3-phosphate  (cytosol)
   Genes: THETH_RS08785

44. isoheptadecanoyl-Diacylglycerol kinase (rxn10253_c0), EC 2.7.1.107
   ATP + 1,2-Diisoheptadecanoyl-sn-glycerol ⇌ ADP + 1,2-diisoheptadecanoyl-sn-glycerol 3-phosphate  (cytosol)
   Genes: THETH_RS04700

45. isoheptadecanoyl-phosphatidate cytidylyltransferase (rxn10220_c0), EC 2.7.7.41
   CTP + 1,2-diisoheptadecanoyl-sn-glycerol 3-phosphate ⇌ PPi + H+ + CDP-1,2-diisoheptadecanoylglycerol  (cytosol)
   Genes: THETH_RS08970

46. isoheptadecanoyl-CDPdiacylglycerol:sn-glycerol-3-phosphate 3-phosphatidyltransferase (rxn10259_c0), EC 2.7.8.5
   Glycerol-3-phosphate + CDP-1,2-diisoheptadecanoylglycerol ⇌ CMP + Diisoheptadecanoylphosphatidylglycerophosphate  (cytosol)
   Genes: THETH_RS10155

47. isoheptadecanoyl-Phosphatidylglycerophosphate phosphohydrolase (rxn10265_c0), EC 3.1.3.27
   H2O + Diisoheptadecanoylphosphatidylglycerophosphate → Phosphate + H+ + Diisoheptadecanoylphosphatidylglycerol  (cytosol)

48. isoheptadecanoyl-cardiolipin synthase (rxn10337_c0)
   2 Diisoheptadecanoylphosphatidylglycerol → Glycerol + Isoheptadecanoylcardiolipin (B. subtilis)  (cytosol)

49. isoheptadecanoyl-CDPdiacylglycerol-serine O-phosphatidyltransferase (rxn10226_c0), EC 2.7.8.8
   L-Serine + CDP-1,2-diisoheptadecanoylglycerol → CMP + 2 H+ + Diisoheptadecanoylphosphatidylserine  (cytosol)

50. isoheptadecanoyl-phosphatidylserine decarboxylase (rxn10232_c0), EC 4.1.1.65
   2 H+ + Diisoheptadecanoylphosphatidylserine → CO2 + Diisoheptadecanoylphosphatidylethanolamine  (cytosol)

51. 14-methyl-pentadecanoyl-ACP:[acyl-carrier-protein] transferase (rxn05456_c0), EC 2.3.1.0
   CoA + 2 H+ + 14-methyl-pentadecanoyl-ACP ⇌ fa6coa + ACP  (cytosol)
   Genes: THETH_RS04150

52. isohexadecanoyl-1-acylglycerol-3-phosphate O-acyltransferase (rxn10219_c0), EC 2.3.1.51
   fa6coa + 1-isohexadecanoyl-sn-glycerol 3-phosphate → CoA + H+ + 1,2-diisohexadecanoyl-sn-glycerol 3-phosphate  (cytosol)
   Genes: THETH_RS08785

53. isohexadecanoyl-phosphatidate cytidylyltransferase (rxn10225_c0), EC 2.7.7.41
   CTP + 1,2-diisohexadecanoyl-sn-glycerol 3-phosphate ⇌ PPi + H+ + CDP-1,2-diisohexadecanoylglycerol  (cytosol)
   Genes: THETH_RS08970

54. isohexadecanoyl-CDPdiacylglycerol:sn-glycerol-3-phosphate 3-phosphatidyltransferase (rxn10264_c0), EC 2.7.8.5
   Glycerol-3-phosphate + CDP-1,2-diisohexadecanoylglycerol ⇌ CMP + Diisohexadecanoylphosphatidylglycerophosphate  (cytosol)
   Genes: THETH_RS10155

55. isohexadecanoyl-Diacylglycerol kinase (rxn10258_c0), EC 2.7.1.107
   ATP + 1,2-Diisohexadecanoyl-sn-glycerol ⇌ ADP + 1,2-diisohexadecanoyl-sn-glycerol 3-phosphate  (cytosol)
   Genes: THETH_RS04700

56. isohexadecanoyl-glycerol-3-phosphate O-acyltransferase (rxn10210_c0), EC 2.3.1.15
   Glycerol-3-phosphate + fa6coa → CoA + 1-isohexadecanoyl-sn-glycerol 3-phosphate  (cytosol)
   Genes: THETH_RS00175 and THETH_RS01600

57. 3-methylbutanoyl-CoA:[acyl-carrier-protein] transferase (rxn05383_c0), EC 2.3.1.0
   Isovaleryl-CoA + ACP ⇌ CoA + H+ + isovaleryl-ACP  (cytosol)
   Genes: THETH_RS04150

58. 3-methylbutanoyl-ACP:malonyl-[acyl-carrier-protein] C-acyltransferase (decarboxylating) (rxn05384_c0), EC 2.3.1.0
   Malonyl-acyl-carrierprotein- + isovaleryl-ACP → CO2 + ACP + 5-methyl-3-oxo-hexanoyl-ACP  (cytosol)
   Genes: THETH_RS06355 and THETH_RS06300 and THETH_RS04135

59. 5-methyl-3-oxo-hexanoyl-ACP:NADP+ oxidoreductase (rxn05385_c0), EC 1.1.1.0
   NADPH + H+ + 5-methyl-3-oxo-hexanoyl-ACP ⇌ NADP + 5-methyl-3-hydroxy-hexanoyl-ACP  (cytosol)
   Genes: THETH_RS06310

60. 5-methyl-3-hydroxy-hexanoyl-ACP hydro-lyase (rxn05386_c0), EC 4.2.1.0
   5-methyl-3-hydroxy-hexanoyl-ACP → H2O + 5-methyl-trans-hex-2-enoyl-ACP  (cytosol)

61. 5-methyl-trans-hex-2-enoyl-ACP:NADP+ oxidoreductase (A-specific) (rxn05387_c0), EC 1.3.1.0
   NADPH + H+ + 5-methyl-trans-hex-2-enoyl-ACP → NADP + 5-methyl-hexanoyl-ACP  (cytosol)

62. 5-methyl-hexanoyl-ACP:malonyl-[acyl-carrier-protein] C-acyltransferase (decarboxylating) (rxn05388_c0), EC 2.3.1.0
   Malonyl-acyl-carrierprotein- + 5-methyl-hexanoyl-ACP → CO2 + ACP + 7-methyl-3-oxo-octanoyl-ACP  (cytosol)
   Genes: THETH_RS06355 and THETH_RS06300 and THETH_RS04135

63. 7-methyl-3-oxo-octanoyl-ACP:NADP+ oxidoreductase (rxn05389_c0), EC 1.1.1.0
   NADPH + H+ + 7-methyl-3-oxo-octanoyl-ACP ⇌ NADP + 7-methyl-3-hydroxy-octanoyl-ACP  (cytosol)
   Genes: THETH_RS06310

64. 7-methyl-3-hydroxy-octanoyl-ACP hydro-lyase (rxn05390_c0), EC 4.2.1.0
   7-methyl-3-hydroxy-octanoyl-ACP → H2O + 7-methyl-trans-oct-2-enoyl-ACP  (cytosol)

65. 7-methyl-trans-oct-2-enoyl-ACP:NADP+ oxidoreductase (A-specific) (rxn05391_c0), EC 1.3.1.0
   NADPH + H+ + 7-methyl-trans-oct-2-enoyl-ACP → NADP + 7-methyl-octanoyl-ACP  (cytosol)

66. 7-methyl-octanoyl-ACP:malonyl-[acyl-carrier-protein] C-acyltransferase (decarboxylating) (rxn05392_c0), EC 2.3.1.0
   Malonyl-acyl-carrierprotein- + 7-methyl-octanoyl-ACP → CO2 + ACP + 9-methyl-3-oxo-decanoyl-ACP  (cytosol)
   Genes: THETH_RS06300 and THETH_RS04135 and THETH_RS06355

67. 9-methyl-3-oxo-decanoyl-ACP:NADP+ oxidoreductase (rxn05393_c0), EC 1.1.1.0
   NADPH + H+ + 9-methyl-3-oxo-decanoyl-ACP ⇌ NADP + 9-methyl-3-hydroxy-decanoyl-ACP  (cytosol)
   Genes: THETH_RS06310

68. 9-methyl-3-hydroxy-decanoyl-ACP hydro-lyase (rxn05394_c0), EC 4.2.1.0
   9-methyl-3-hydroxy-decanoyl-ACP → H2O + 9-methyl-trans-dec-2-enoyl-ACP  (cytosol)

69. 9-methyl-trans-dec-2-enoyl-ACP:NADP+ oxidoreductase (A-specific) (rxn05395_c0), EC 1.3.1.0
   NADPH + H+ + 9-methyl-trans-dec-2-enoyl-ACP → NADP + 9-methyl-decanoyl-ACP  (cytosol)

70. 9-methyl-decanoyl-ACP:malonyl-[acyl-carrier-protein] C-acyltransferase (decarboxylating) (rxn05396_c0), EC 2.3.1.0
   Malonyl-acyl-carrierprotein- + 9-methyl-decanoyl-ACP → CO2 + ACP + 11-methyl-3-oxo-dodecanoyl-ACP  (cytosol)
   Genes: THETH_RS06300 and THETH_RS04135 and THETH_RS06355

71. 11-methyl-3-oxo-dodecanoyl-ACP:NADP+ oxidoreductase (rxn05397_c0), EC 1.1.1.0
   NADPH + H+ + 11-methyl-3-oxo-dodecanoyl-ACP ⇌ NADP + 11-methyl-3-hydroxy-dodecanoyl-ACP  (cytosol)
   Genes: THETH_RS06310

72. 11-methyl-3-hydroxy-dodecanoyl-ACP hydro-lyase (rxn05398_c0), EC 4.2.1.0
   11-methyl-3-hydroxy-dodecanoyl-ACP → H2O + 11-methyl-trans-dodec-2-enoyl-ACP  (cytosol)

73. 11-methyl-trans-dodec-2-enoyl-ACP:NADP+ oxidoreductase (A-specific) (rxn05399_c0), EC 1.3.1.0
   NADPH + H+ + 11-methyl-trans-dodec-2-enoyl-ACP → NADP + 11-methyl-dodecanoyl-ACP  (cytosol)

74. 11-methyl-dodecanoyl-ACP:malonyl-[acyl-carrier-protein] C-acyltransferase (decarboxylating) (rxn05400_c0), EC 2.3.1.0
   Malonyl-acyl-carrierprotein- + 11-methyl-dodecanoyl-ACP → CO2 + ACP + 13-methyl-3-oxo-tetra-decanoyl-ACP  (cytosol)
   Genes: THETH_RS06355 and THETH_RS06300 and THETH_RS04135

75. 13-methyl-3-oxo-tetra-decanoyl-ACP:NADP+ oxidoreductase (rxn05401_c0), EC 1.1.1.0
   NADPH + H+ + 13-methyl-3-oxo-tetra-decanoyl-ACP ⇌ NADP + 13-methyl-3-hydroxy-tetra-decanoyl-ACP  (cytosol)
   Genes: THETH_RS06310

76. 13-methyl-3-hydroxy-tetra-decanoyl-ACP hydro-lyase (rxn05402_c0), EC 4.2.1.0
   13-methyl-3-hydroxy-tetra-decanoyl-ACP → H2O + 13-methyl-trans-tetra-dec-2-enoyl-ACP  (cytosol)

77. 13-methyl-trans-tetra-dec-2-enoyl-ACP:NADP+ oxidoreductase (A-specific) (rxn05403_c0), EC 1.3.1.0
   NADPH + H+ + 13-methyl-trans-tetra-dec-2-enoyl-ACP → NADP + 13-methyl-tetra-decanoyl-ACP  (cytosol)

78. 13-methyl-tetra-decanoyl-ACP:malonyl-[acyl-carrier-protein] C-acyltransferase (decarboxylating) (rxn05404_c0), EC 2.3.1.0
   Malonyl-acyl-carrierprotein- + 13-methyl-tetra-decanoyl-ACP → CO2 + ACP + 15-methyl-3-oxo-hexa-decanoyl-ACP  (cytosol)
   Genes: THETH_RS06355 and THETH_RS06300 and THETH_RS04135

79. 15-methyl-3-oxo-hexa-decanoyl-ACP:NADP+ oxidoreductase (rxn05405_c0), EC 1.1.1.0
   NADPH + H+ + 15-methyl-3-oxo-hexa-decanoyl-ACP ⇌ NADP + 15-methyl-3-hydroxy-hexa-decanoyl-ACP  (cytosol)
   Genes: THETH_RS06310

80. 15-methyl-3-hydroxy-hexa-decanoyl-ACP hydro-lyase (rxn05406_c0), EC 4.2.1.0
   15-methyl-3-hydroxy-hexa-decanoyl-ACP → H2O + 15-methyl-trans-hexa-dec-2-enoyl-ACP  (cytosol)

81. 15-methyl-trans-hexa-dec-2-enoyl-ACP:NADP+ oxidoreductase (A-specific) (rxn05407_c0), EC 1.3.1.0
   NADPH + H+ + 15-methyl-trans-hexa-dec-2-enoyl-ACP → NADP + 15-methyl-hexa-decanoyl-ACP  (cytosol)

82. 4-methyl-3-oxo-pentanoyl-ACP:NADP+ oxidoreductase (rxn05410_c0), EC 1.1.1.0
   NADPH + H+ + 4-methyl-3-oxo-pentanoyl-ACP ⇌ NADP + 4-methyl-3-hydroxy-pentanoyl-ACP  (cytosol)
   Genes: THETH_RS06310

83. 4-methyl-3-oxo-hexanoyl-ACP:NADP+ oxidoreductase (rxn05360_c0), EC 1.1.1.0
   NADPH + H+ + 4-methyl-3-oxo-hexanoyl-ACP ⇌ NADP + 4-methyl-3-hydroxy-hexanoyl-ACP  (cytosol)
   Genes: THETH_RS06310

84. 4-methyl-3-hydroxy-hexanoyl-ACP hydro-lyase (rxn05361_c0), EC 4.2.1.0
   4-methyl-3-hydroxy-hexanoyl-ACP → H2O + 4-methyl-trans-hex-2-enoyl-ACP  (cytosol)

85. 4-methyl-trans-hex-2-enoyl-ACP:NADP+ oxidoreductase (A-specific) (rxn05362_c0), EC 1.3.1.0
   NADPH + H+ + 4-methyl-trans-hex-2-enoyl-ACP → NADP + 4-methyl-hexanoyl-ACP  (cytosol)

86. 4-methyl-hexanoyl-ACP:malonyl-[acyl-carrier-protein] C-acyltransferase (decarboxylating) (rxn05363_c0), EC 2.3.1.0
   Malonyl-acyl-carrierprotein- + 4-methyl-hexanoyl-ACP → CO2 + ACP + 6-methyl-3-oxo-octanoyl-ACP  (cytosol)
   Genes: THETH_RS06300 and THETH_RS04135 and THETH_RS06355

87. 6-methyl-3-oxo-octanoyl-ACP:NADP+ oxidoreductase (rxn05364_c0), EC 1.1.1.0
   NADPH + H+ + 6-methyl-3-oxo-octanoyl-ACP ⇌ NADP + 6-methyl-3-hydroxy-octanoyl-ACP  (cytosol)
   Genes: THETH_RS06310